Phosphatidylcholine Biosynthesis PC(16:1(9Z)/22:6(4Z,7Z,10Z,13Z,16Z,19Z)) (SMP0080562, PW081578)

Organism: Bos taurus
Category: Metabolite Pathway / Metabolic
Propagated by homology from SMP0014358

Description:
Phosphatidylcholines (PC) are a class of phospholipids that incorporate a phosphocholine headgroup into a diacylglycerol backbone. They are the most abundant phospholipid in eukaryotic cell membranes and has both structural and signalling roles. In eukaryotes, there exist two phosphatidylcholine biosynthesis pathways: the Kennedy pathway and the methylation pathway. The Kennedy pathway begins with the direct phosphorylation of free choline into phosphocholine followed by conversion into CDP-choline and subsequently phosphatidylcholine. It is the major synthesis route in animals. The methylation pathway involves the 3 successive methylations of phosphatidylethanolamine to form phosphatidylcholine. The first reaction of the Kennedy pathway involves the cytosol-localized enzyme choline/ethanolamine kinase catalyzing the conversion of choline into phosphocholine. Second, choline-phosphate cytidylyltransferase, localized to the endoplasmic reticulum membrane, catalyzes the conversion of phosphocholine to CDP-choline. Last, choline/ethanolaminephosphotransferase catalyzes phosphatidylcholine biosynthesis from CDP-choline. It requires either magnesium or manganese ions as cofactors. A parallel Kennedy pathway forms phosphatidylethanolamine from ethanolamine - the only difference being a different enzyme, ethanolamine-phosphate cytidylyltransferase, catalyzing the second step. Phosphatidylethanolamine is also synthesized from phosphatidylserine in the mitochondrial membrane by phosphatidylserine decarboxylase. Phosphatidylethanolamine funnels into the methylation pathway in which phosphatidylethanolamine N-methyltransferase (PEMT) then catalyzes three sequential N-methylation steps to convert phosphatidylethanolamine to phosphatidylcholine. PEMT uses S-adenosyl-L-methionine as a methyl donor.

Reactions and transport:
1. PS(16:1(9Z)/22:6(4Z,7Z,10Z,13Z,16Z,19Z)) => PE(16:1(9Z)/22:6(4Z,7Z,10Z,13Z,16Z,19Z)) + Carbon dioxide; enzyme: Phosphatidylserine decarboxylase proenzyme, mitochondrial (PISD)
2. Transport: PE(16:1(9Z)/22:6(4Z,7Z,10Z,13Z,16Z,19Z)) [Endoplasmic Reticulum Membrane] => PE(16:1(9Z)/22:6(4Z,7Z,10Z,13Z,16Z,19Z)) [Mitochondrial membrane]
3. Transport: PE(16:1(9Z)/22:6(4Z,7Z,10Z,13Z,16Z,19Z)) [Mitochondrial Inner Membrane] => PE(16:1(9Z)/22:6(4Z,7Z,10Z,13Z,16Z,19Z)) [Mitochondrial membrane]
4. PE(16:1(9Z)/22:6(4Z,7Z,10Z,13Z,16Z,19Z)) + S-Adenosylmethionine => S-Adenosylhomocysteine + PE-NMe(16:1(9Z)/22:6(4Z,7Z,10Z,13Z,16Z,19Z)); enzyme: Phosphatidylethanolamine N-methyltransferase (PEMT)
5. PE-NMe(16:1(9Z)/22:6(4Z,7Z,10Z,13Z,16Z,19Z)) + S-Adenosylmethionine => S-Adenosylhomocysteine + PE-NMe2(16:1(9Z)/22:6(4Z,7Z,10Z,13Z,16Z,19Z)); enzyme: Phosphatidylethanolamine N-methyltransferase (PEMT); EC 2.1.1.71
6. PE-NMe2(16:1(9Z)/22:6(4Z,7Z,10Z,13Z,16Z,19Z)) + S-Adenosylmethionine => S-Adenosylhomocysteine + PC(16:1(9Z)/22:6(4Z,7Z,10Z,13Z,16Z,19Z)); enzyme: Phosphatidylethanolamine N-methyltransferase (PEMT); EC 2.1.1.71
7. Transport: PC(16:1(9Z)/22:6(4Z,7Z,10Z,13Z,16Z,19Z)) [Endoplasmic Reticulum Membrane] => PC(16:1(9Z)/22:6(4Z,7Z,10Z,13Z,16Z,19Z)) [Mitochondrial membrane]
8. Ethanolamine + Adenosine triphosphate => Adenosine diphosphate + Hydrogen Ion + O-Phosphoethanolamine; enzyme: Choline kinase alpha (CHKA); EC 2.7.1.82
9. Cytidine triphosphate + O-Phosphoethanolamine => CDP-Ethanolamine + Pyrophosphate; enzyme: Ethanolamine-phosphate cytidylyltransferase (PCYT2); EC 2.7.7.14
10. DG(16:1(9Z)/22:6(4Z,7Z,10Z,13Z,16Z,19Z)/0:0) + CDP-Ethanolamine => Cytidine monophosphate + PE(16:1(9Z)/22:6(4Z,7Z,10Z,13Z,16Z,19Z)); enzyme: Ethanolaminephosphotransferase 1 (SELENOI)
11. Choline + Adenosine triphosphate => Adenosine diphosphate + Phosphorylcholine; enzyme: Choline kinase alpha (CHKA)
12. Cytidine triphosphate + Phosphorylcholine => CDP-Choline + Pyrophosphate; enzyme: Ethanolamine-phosphate cytidylyltransferase (PCYT2); EC 2.7.7.15
13. DG(16:1(9Z)/22:6(4Z,7Z,10Z,13Z,16Z,19Z)/0:0) + CDP-Choline => Cytidine monophosphate + Hydrogen Ion + PC(16:1(9Z)/22:6(4Z,7Z,10Z,13Z,16Z,19Z)); enzyme: Ethanolaminephosphotransferase 1 (SELENOI)

Proteins:
Phosphatidylethanolamine N-methyltransferase (PEMT, Q7YRH6); Phosphatidylserine decarboxylase proenzyme, mitochondrial (PISD, Q58DH2); Ethanolamine-phosphate cytidylyltransferase (PCYT2, Q5EA75); Choline kinase alpha (CHKA, F1MI39); Ethanolaminephosphotransferase 1 (SELENOI, Q17QM4)

Metabolites:
Adenosine diphosphate; Adenosine triphosphate; CDP-Choline; CDP-Ethanolamine; Carbon dioxide; Choline; Cytidine monophosphate; Cytidine triphosphate; DG(16:1(9Z)/22:6(4Z,7Z,10Z,13Z,16Z,19Z)/0:0); Ethanolamine; Hydrogen Ion; O-Phosphoethanolamine; PC(16:1(9Z)/22:6(4Z,7Z,10Z,13Z,16Z,19Z)); PE(16:1(9Z)/22:6(4Z,7Z,10Z,13Z,16Z,19Z)); PE-NMe(16:1(9Z)/22:6(4Z,7Z,10Z,13Z,16Z,19Z)); PE-NMe2(16:1(9Z)/22:6(4Z,7Z,10Z,13Z,16Z,19Z)); PS(16:1(9Z)/22:6(4Z,7Z,10Z,13Z,16Z,19Z)); Phosphorylcholine; Pyrophosphate; S-Adenosylhomocysteine; S-Adenosylmethionine

References:
PMID 16305752, PMID 19393038, PMID 6859873